One subsystem of BF (cumbof/muODE), a genome-scale metabolic model of an organism or community that the file does not name: 17 reactions and 3 genes.

1. ATP:2'-deoxy-5-hydroxymethylcytidine-5'-diphosphate phosphotransferase, EC 2.7.4.6
   ATP + 2'-Deoxy-5-hydroxymethylcytidine-5'-diphosphate ⇌ ADP + 2'-Deoxy-5-hydroxymethylcytidine-5'-triphosphate  (cytosol)
   Genes: CR626927_1_3670

2. ATP:UDP phosphotransferase, EC 2.7.4.6
   ATP + UDP ⇌ ADP + UTP  (cytosol)
   Genes: CR626927_1_3670

3. ATP:GDP phosphotransferase, EC 2.7.4.6
   ATP + GDP ⇌ ADP + GTP  (cytosol)
   Genes: CR626927_1_3670

4. ATP:nucleoside-diphosphate phosphotransferase, EC 2.7.4.6
   ATP + NDP ⇌ ADP + NTP  (cytosol)
   Genes: CR626927_1_3670

5. ATP:CDP phosphotransferase, EC 2.7.4.6
   ATP + CDP ⇌ ADP + CTP  (cytosol)
   Genes: CR626927_1_3670

6. ATP:IDP phosphotransferase, EC 2.7.4.6
   ATP + IDP ⇌ ADP + ITP  (cytosol)
   Genes: CR626927_1_3670

7. ATP:dTDP phosphotransferase, EC 2.7.4.6
   ATP + dTDP ⇌ ADP + TTP  (cytosol)
   Genes: CR626927_1_3670

8. ATP:dIDP phosphotransferase, EC 2.7.4.6
   ATP + dIDP ⇌ ADP + dITP  (cytosol)
   Genes: CR626927_1_3670

9. ATP:dADP phosphotransferase, EC 2.7.4.6
   ATP + dADP ⇌ ADP + dATP  (cytosol)
   Genes: CR626927_1_3670

10. ATP:dGDP phosphotransferase, EC 2.7.4.6
   ATP + dGDP ⇌ ADP + dGTP  (cytosol)
   Genes: CR626927_1_3670

11. ATP:dCDP phosphotransferase, EC 2.7.4.6
   ATP + dCDP ⇌ ADP + dCTP  (cytosol)
   Genes: CR626927_1_3670

12. ATP:dUDP phosphotransferase, EC 2.7.4.6
   ATP + dUDP ⇌ ADP + dUTP  (cytosol)
   Genes: CR626927_1_3670

13. 2'-Deoxyadenosine 5'-diphosphate:oxidized-thioredoxin 2'-oxidoreductase, EC 1.17.4.1
   ADP + trdrd → H2O + dADP + trdox  (cytosol)
   Genes: CR626927_1_2648 and CR626927_1_2649

14. 2'-Deoxyribonucleoside diphosphate:oxidized-thioredoxin 2'-oxidoreductase, EC 1.17.4.1
   H2O + trdox + 2'-Deoxyribonucleoside diphosphate ⇌ trdrd + Ribonucleoside diphosphate  (cytosol)
   Genes: CR626927_1_2648 and CR626927_1_2649

15. 2'-Deoxyguanosine 5'-diphosphate:oxidized-thioredoxin 2'-oxidoreductase, EC 1.17.4.1
   GDP + trdrd → H2O + dGDP + trdox  (cytosol)
   Genes: CR626927_1_2648 and CR626927_1_2649

16. 2'-Deoxyuridine 5'-diphosphate:oxidized-thioredoxin 2'-oxidoreductase, EC 1.17.4.1
   UDP + trdrd → H2O + dUDP + trdox  (cytosol)
   Genes: CR626927_1_2648 and CR626927_1_2649

17. 2'-Deoxycytidine diphosphate:oxidized-thioredoxin 2'-oxidoreductase, EC 1.17.4.1
   CDP + trdrd → H2O + dCDP + trdox  (cytosol)
   Genes: CR626927_1_2648 and CR626927_1_2649

Genes: CR626927_1_3670, CR626927_1_2648, CR626927_1_2649

Subsystem: adenosine deoxyribonucleotides de novo biosynthesis